SRR9222456.asm1 (Gibbons-Lab/2021_microbiome_course_data): Lipid Metabolism
Organism: an organism or community that the file does not name
10 reactions and 5 genes.
The model file names no subsystems; reactions are grouped by the subsystem or pathway that their identifiers have in BiGG, VMH, KEGG or MetaCyc, so a group may be only a fragment of its pathway.

1. 2-methylpropanoyl-CoA enzyme N6-dihydrolipoyllysine
   Dihydrolipoamide + Isobutyryl-CoA <-> S-(2-Methylpropanoyl)-dihydrolipoamide + CoA + H+  (cytosol)

2. BKDA2
   3-Methyl-2-oxobutanoate + Lipoamide -> S-(2-Methylpropanoyl)-dihydrolipoamide + CO2  (cytosol)

3. Transport by Glut-5 Transporter into Extracellular Space
   D-Glucarate [extracellular space] <-> D-Glucarate [cytosol]

4. Glycerate kinase
   ATP + (R)-Glycerate -> 3-Phospho-D-glycerate + ADP + H+  (cytosol)
   Genes: k79_151_94

5. Glycerophosphodiester phosphodiesterase (Glycerophosphocholine)
   Sn-Glycero-3-phosphocholine + H2O -> Choline + Glycerol 3-phosphate + H+  (extracellular space)
   Genes: k79_63_21 or k79_83_17

6. Glycerophosphodiester phosphodiesterase (Glycerophosphoethanolamine)
   Glycerophosphoglycerol + H2O -> Glycerol 3-phosphate + Glycerol + H+  (extracellular space)
   Genes: k79_63_21 or k79_83_17

7. Glycerophosphodiester phosphodiesterase (Glycerophosphoserine)
   Glycerophosphoserine + H2O -> Glycerol 3-phosphate + H+ + L-Serine  (extracellular space)
   Genes: k79_63_21 or k79_83_17

8. Glycerophosphodiester phosphodiesterase (Glycerophosphoglycerol)
   Glycerophosphoglycerol [extracellular space] + H2O [cytosol] -> Glycerol 3-phosphate [cytosol] + Glycerol [cytosol] + H+ [cytosol]
   Genes: k79_63_21 or k79_83_17

9. Glycerol kinase (reversible)
   ATP + Glycerol -> ADP + Glycerol 3-phosphate + H+  (cytosol)
   Genes: k79_14_42

10. NAD diphosphatase, peroxisomal
   H2O + NAD+ <-> AMP + NMN + 2 H+  (cytosol)
   Genes: k79_100_164